# Methane metabolism - Bacteroides thetaiotaomicron 7330
KEGG pathway btho00680
Organism: Bacteroides thetaiotaomicron 7330 (Prokaryotes > Bacteria > Bacteroidota > Bacteroides)
Genes are placed on KEGG's reference pathway by orthology. The organism may not use every step.
Class: Metabolism > Energy metabolism

Serine biosynthesis, glycerate-3P => serine (module M00020, complete in this genome)
1) 3-Phospho-D-glycerate => 3-Phosphonooxypyruvate. 3-Phospho-D-glycerate + NAD+ <=> 3-Phosphonooxypyruvate + NADH + H+ (R01513, EC 1.1.1.95). Catalysed by D-3-phosphoglycerate dehydrogenase / 2-oxoglutarate reductase: serA (Btheta7330_02722).
2) 3-Phosphonooxypyruvate => O-Phospho-L-serine. O-Phospho-L-serine + 2-Oxoglutarate <=> 3-Phosphonooxypyruvate + L-Glutamate (R04173, EC 2.6.1.52). Catalysed by phosphoserine aminotransferase: serC (Btheta7330_02723).
3) O-Phospho-L-serine => L-Serine. O-Phospho-L-serine + H2O <=> L-Serine + Orthophosphate (R00582, EC 3.1.3.3). Catalysed by phosphoserine phosphatase: serB (Btheta7330_02457).

Formaldehyde assimilation, ribulose monophosphate pathway (module M00345, partly present)
1) D-Ribulose 5-phosphate + Formaldehyde => D-arabino-Hex-3-ulose 6-phosphate. Reaction R05338. No gene is listed for this step.
2) D-arabino-Hex-3-ulose 6-phosphate => D-Fructose 6-phosphate. Reaction R05339. No gene is listed for this step.
3) D-Fructose 6-phosphate => D-Fructose 1,6-bisphosphate. ATP + D-Fructose 6-phosphate <=> ADP + D-Fructose 1,6-bisphosphate (R00756, EC 2.7.1.11). Catalysed by 6-phosphofructokinase 1: pfkA_1 (Btheta7330_00982), pfkA_2 (Btheta7330_01638); ATP-dependent phosphofructokinase / diphosphate-dependent phosphofructokinase: pfkA_4 (Btheta7330_04944).
4) D-Fructose 1,6-bisphosphate <=> D-Glyceraldehyde 3-phosphate. D-Fructose 1,6-bisphosphate <=> Glycerone phosphate + D-Glyceraldehyde 3-phosphate (R01068, EC 4.1.2.13). Catalysed by fructose-bisphosphate aldolase, class II: fda (Btheta7330_01326); fructose-bisphosphate aldolase, class I: fbaB_1 (Btheta7330_01400), fbaB_2 (Btheta7330_01634).

Further reactions
- Glycine => L-Serine. 5,10-Methylenetetrahydrofolate + Glycine + H2O <=> Tetrahydrofolate + L-Serine (R00945, EC 2.1.2.1). Catalysed by glycine hydroxymethyltransferase: glyA (Btheta7330_02358).
- Hydroxypyruvate => D-Glycerate. D-Glycerate + NAD+ <=> Hydroxypyruvate + NADH + H+ (R01388, EC 1.1.1.29). Catalysed by glycerate dehydrogenase: hprA (Btheta7330_02838).
- 2-Phospho-D-glycerate <=> Phosphoenolpyruvate. 2-Phospho-D-glycerate <=> Phosphoenolpyruvate + H2O (R00658, EC 4.2.1.11). Catalysed by enolase 1/2/3: eno (Btheta7330_03406).
- Oxaloacetate => (S)-Malate. (S)-Malate + NAD+ <=> Oxaloacetate + NADH + H+ (R00342, EC 1.1.1.37). Catalysed by malate dehydrogenase: mdh_1 (Btheta7330_00504), mdh_2 (Btheta7330_04371).
- Acetate <=> Acetyl phosphate. ATP + Acetate <=> ADP + Acetyl phosphate (R00315, EC 2.7.2.1). Catalysed by acetate kinase: ackA (Btheta7330_04603).
- Acetyl phosphate <=> Acetyl-CoA. Acetyl-CoA + Orthophosphate <=> CoA + Acetyl phosphate (R00230, EC 2.3.1.8). Catalysed by phosphate acetyltransferase: pta_2 (Btheta7330_04604).
- Acetate <=> Acetyl-CoA. ATP + Acetate + CoA <=> AMP + Diphosphate + Acetyl-CoA (R00235, EC 6.2.1.1). Catalysed by acetyl-CoA synthetase: acsA (Btheta7330_04534).
- (2R)-3-Sulfolactate => 3-Sulfopyruvate. (2R)-3-Sulfolactate + NAD+ <=> 3-Sulfopyruvate + NADH + H+ (R07136, EC 1.1.1.37). Catalysed by malate dehydrogenase: mdh_1, mdh_2.
- D-Fructose 1,6-bisphosphate => D-Fructose 6-phosphate. D-Fructose 1,6-bisphosphate + H2O <=> D-Fructose 6-phosphate + Orthophosphate (R00762, EC 3.1.3.11). Catalysed by fructose-1,6-bisphosphatase III: fbp (Btheta7330_02860).
- L-Serine => 5,10-Methylenetetrahydromethanopterin. L-Serine + 5,6,7,8-Tetrahydromethanopterin <=> 5,10-Methylenetetrahydromethanopterin + Glycine + H2O (R09099, EC 2.1.2.1). Catalysed by glycine hydroxymethyltransferase: glyA.
- 2-Phospho-D-glycerate <=> 3-Phospho-D-glycerate (R01518, EC 5.4.2.11, 5.4.2.12). Catalysed by 2,3-bisphosphoglycerate-dependent phosphoglycerate mutase: gpmA_1 (Btheta7330_01399), gpmA_2 (Btheta7330_01635); 2,3-bisphosphoglycerate-independent phosphoglycerate mutase: gpmI (Btheta7330_04882); 2,3-bisphosphoglycerate-independent phosphoglycerate mutase: Btheta7330_00689.

Modules complete in this genome
- Serine biosynthesis, glycerate-3P => serine (M00020)
